No description (dengxiao01/model_contorl): Reactions with no subsystem
Organism: Rickettsia prowazekii str. Madrid E
97 reactions and 101 genes.

reaction | equation | compartment | EC | gene rule | PMID
mnxr165396 | tRNA(Tyr) + ATP + L-tyrosine <-> diphosphate + AMP + L-Tyrosyl-tRNA(Tyr) | generic compartment 1 | 6.1.1.1 | tyrS;RP556 | -
mnxr165397 | a (2E)-enoyl-[ACP] + NADH <-> a 2,3-saturated acyl-[ACP] + NAD(+) | generic compartment 1 | 1.3.1.9 | fabI;RP365 | -
mnxr166208 | NADH + a 3-oxoacyl-CoA <-> a (3S)-3-hydroxyacyl-CoA + NAD(+) | generic compartment 1 | 1.1.1.35 | RP560 | -
mnxr165778 | a (2E)-enoyl-CoA + H2O <-> a (3S)-3-hydroxyacyl-CoA | generic compartment 1 | 4.2.1.17 | RP560 | -
mnxr170285 | a uridine in tRNA + NADH <-> a 5,6-dihydrouridine in tRNA + NAD(+) | generic compartment 1 | - | dus;RP011 | -
mnxr166286 | a uridine in tRNA + NADPH <-> a 5,6-dihydrouridine in tRNA + NADP(+) | generic compartment 1 | - | dus;RP011 | -
mnxr165875 | a 3-oxoacyl-[ACP] + NADPH <-> a (3R)-hydroxyacyl-[ACP] + NADP(+) | generic compartment 1 | 1.1.1.100 | fabG;RP762 | -
mnxr165582 | a (2E)-enoyl-[ACP] + H2O <-> a (3R)-hydroxyacyl-[ACP] | generic compartment 1 | 4.2.1.59 | fabZ;RP008 | -
mnxr170150 | holo-[ACP] + a UDP-2-N,3-O-bis[(3R)-3-hydroxyacyl]-alpha-D-glucosamine <-> a (3R)-hydroxyacyl-[ACP] + a UDP-3-O-[(3R)-3-hydroxyacyl]-alpha-D-glucosamine | generic compartment 1 | - | lpxD;RP009 | -
mnxr166072 | 2 oxidized [2Fe-2S]-[ferredoxin] + NADPH <-> 2 reduced [2Fe-2S]-[ferredoxin] + NADP(+) | generic compartment 1 | 1.18.1.2, 1.18.1.7 | RP514 | -
mnxr165815 | 2 oxidized [2Fe-2S]-[ferredoxin] + [[Fe-S] cluster scaffold protein carrying a second [4Fe-4S](2+) cluster] + N(6)-octanoyl-L-lysyl-[protein] + 2 (S)-S-adenosyl-L-methionine <-> 2 reduced [2Fe-2S]-[ferredoxin] + (R)-N(6)-dihydrolipoyl-L-lysyl-[protein] + [[Fe-S] cluster scaffold protein] + 2 5'-deoxyadenosine + 2 hydrogen sulfide + 4 Fe(3+) + 2 L-methionine | generic compartment 1 | 2.8.1.8 | lipA;RP742 | -
mnxr165845 | (R)-N(6)-dihydrolipoyl-L-lysyl-[protein] + acetyl-CoA <-> (R)-N(6)-(S(8)-acetyldihydrolipoyl)-L-lysyl-[protein] + CoA | generic compartment 1 | 2.3.1.12 | pdhC;RP530 | -
mnxr167258 | N(6)-dimethylallyladenosine(37) in tRNA + [sulfur carrier]-SH + 2 (S)-S-adenosyl-L-methionine + AH2 <-> 2-methylsulfanyl-N(6)-dimethylallyladenosine(37) in tRNA + [sulfur carrier]-H + S-adenosyl-L-homocysteine + 5'-deoxyadenosine + A + L-methionine | generic compartment 1 | 2.8.4.3 | miaB;RP808 | -
mnxr167260 | N(6)-L-threonylcarbamoyladenosine(37) in tRNA + [sulfur carrier]-SH + 2 (S)-S-adenosyl-L-methionine + AH2 <-> 2-methylsulfanyl-N(6)-L-threonylcarbamoyladenosine(37) in tRNA + [sulfur carrier]-H + S-adenosyl-L-homocysteine + 5'-deoxyadenosine + A + L-methionine | generic compartment 1 | 2.8.4.5 | mtaB;RP416 | -
mnxr168426 | [sulfur carrier]-SH + L-alanine <-> [sulfur carrier]-H + L-cysteine | generic compartment 1 | 2.8.1.7 | iscS;RP486 | -
mnxr165903 | tRNA(Cys) + ATP + L-cysteine <-> diphosphate + AMP + L-Cysteinyl-tRNA(Cys) | generic compartment 1 | 6.1.1.16 | cysS;RP085 | -
mnxr166032 | adenosine(1518)/adenosine(1519) in 16S rRNA + 4 (S)-S-adenosyl-L-methionine <-> N(6)-dimethyladenosine(1518)/N(6)-dimethyladenosine(1519) in 16S rRNA + 4 S-adenosyl-L-homocysteine | generic compartment 1 | 2.1.1.182 | rsmA;ksgA;RP672 | -
mnxr166539 | a 2-methoxy-6-all-trans-polyprenyl-1,4-benzoquinol + (S)-S-adenosyl-L-methionine <-> a 6-methoxy-3-methyl-2-all-trans-polyprenyl-1,4-benzoquinol + S-adenosyl-L-homocysteine | generic compartment 1 | 2.1.1.201 | ubiE;RP680 | -
mnxr166710 | a 3-(all-trans-polyprenyl)benzene-1,2-diol + (S)-S-adenosyl-L-methionine <-> a 2-methoxy-6-(all-trans-polyprenyl)phenol + S-adenosyl-L-homocysteine | generic compartment 1 | 2.1.1.222 | ubiG;RP622 | -
mnxr167225 | guanosine(37) in tRNA + (S)-S-adenosyl-L-methionine <-> N(1)-methylguanosine(37) in tRNA + S-adenosyl-L-homocysteine | generic compartment 1 | 2.1.1.228 | trmD;RP111 | -
mnxr168197 | a menaquinol + S-adenosyl-L-homocysteine <-> a 2-demethylmenaquinol + (S)-S-adenosyl-L-methionine | generic compartment 1 | 2.1.1.163 | ubiE;RP680 | -
mnxr166753 | 7-aminomethyl-7-carbaguanosine(34) in tRNA + (S)-S-adenosyl-L-methionine <-> epoxyqueuosine(34) in tRNA + adenine + L-methionine | generic compartment 1 | 2.4.99.17 | queA;RP213 | -
mnxr165600 | tRNA(Met) + ATP + L-methionine <-> diphosphate + AMP + L-Methionyl-tRNA (Met) | generic compartment 1 | 6.1.1.10 | metG;metS;RP683 | -
mnxr168206 | N(7)-methylguanosine(46) in tRNA + S-adenosyl-L-homocysteine <-> guanosine(46) in tRNA + (S)-S-adenosyl-L-methionine | generic compartment 1 | 2.1.1.33 | prmC/trmB;hemK;RP847 | -
mnxr168209 | uridine(2552) in 23S rRNA + (S)-S-adenosyl-L-methionine <-> 2'-O-methyluridine(2552) in 23S rRNA + S-adenosyl-L-homocysteine | generic compartment 1 | 2.1.1.166 | rlmE;ftsJ;rrmJ;RP163 | -
mnxr168212 | guanosine(527) in 16S rRNA + (S)-S-adenosyl-L-methionine <-> N(7)-methylguanosine(527) in 16S rRNA + S-adenosyl-L-homocysteine | generic compartment 1 | 2.1.1.170 | rsmG;RP057 | -
mnxr168236 | L-glutaminyl-[peptide chain release factor] + (S)-S-adenosyl-L-methionine <-> N(5)-methyl-L-glutaminyl-[peptide chain release factor] + S-adenosyl-L-homocysteine | generic compartment 1 | 2.1.1.297 | prmC/trmB;hemK;RP847 | -
mnxr168242 | N(3)-methyluridine(1498) in 16S rRNA + S-adenosyl-L-homocysteine <-> uridine(1498) in 16S rRNA + (S)-S-adenosyl-L-methionine | generic compartment 1 | 2.1.1.193 | rsmE;RP168 | -
mnxr168243 | 2'-O-methylcytidine(1402) in 16S rRNA + S-adenosyl-L-homocysteine <-> cytidine(1402) in 16S rRNA + (S)-S-adenosyl-L-methionine | generic compartment 1 | 2.1.1.198 | rsmI;RP747 | -
mnxr168244 | cytidine(1402) in 16S rRNA + (S)-S-adenosyl-L-methionine <-> N(4)-methylcytidine(1402) in 16S rRNA + S-adenosyl-L-homocysteine | generic compartment 1 | 2.1.1.199 | rsmH;mraW;RP569 | -
mnxr168505 | a 3-demethylubiquinol + (S)-S-adenosyl-L-methionine <-> a ubiquinol + S-adenosyl-L-homocysteine | generic compartment 1 | 2.1.1.64 | ubiG;RP622 | -
mnxr168982 | L-cysteinyl-[protein] + 2-thiouridine(34) in tRNA + diphosphate + A + AMP <-> S-sulfanyl-L-cysteinyl-[protein] + uridine(34) in tRNA + AH2 + ATP | generic compartment 1 | 2.8.1.13 | mnmA;trmU;RP306 | -
mnxr171736 | 3 AH2 + protoporphyrin IX <-> protoporphyrinogen IX + 3 A | generic compartment 1 | - | RP883 | -
mnxr166087 | [thioredoxin]-dithiol + NADP(+) <-> [thioredoxin]-disulfide + NADPH | generic compartment 1 | 1.8.1.9 | trxB;RP445 | -
mnxr165416 | tRNA(n) + a ribonucleoside 5'-diphosphate <-> tRNA(n+1) + phosphate | generic compartment 1 | 2.7.7.56 | rph;RP628 | -
mnxr165425 | tRNA(Val) + L-valine + ATP <-> diphosphate + AMP + L-Valyl-tRNA(Val) | generic compartment 1 | 6.1.1.9 | valS;RP687 | -
mnxr165442 | tRNA(Ile) + ATP + L-isoleucine <-> diphosphate + AMP + L-Isoleucyl-tRNA(Ile) | generic compartment 1 | 6.1.1.5 | ileS;RP617 | -
mnxr165464 | 4 [Fe(II)cytochrome c] + O2 <-> 4 [Fe(III)cytochrome c] + 2 H2O | generic compartment 1 | 7.1.1.9 | ctaD;coxA;RP405 or ctaC;coxB;RP406 or ctaE;coxC;RP191 | -
mnxr165482 | tRNA(Leu) + L-leucine + ATP <-> diphosphate + AMP + L-Leucyl-tRNA(Leu) | generic compartment 1 | 6.1.1.4 | leuS;RP421 | -
mnxr165509 | 3-oxobutanoyl-[ACP] + CO2 + CoA <-> acetyl-CoA + carboxyacetyl-[acyl-carrier protein] | generic compartment 1 | 2.3.1.180 | fabH;RP772 | -
mnxr165515 | [dihydrolipoyllysine-residue succinyltransferase]-(R)-N(6)-lipoyl-L-lysine + 2-oxoglutarate <-> [dihydrolipoyllysine-residue succinyltransferase]-(R)-N(6)-(S(8)-succinyldihydrolipoyl)-L-lysine + CO2 | generic compartment 1 | 1.2.4.2 | sucA;RP180 | -
mnxr165522 | tRNA(Ser) + ATP + L-serine <-> L-seryl-tRNA(Ser) + diphosphate + AMP | generic compartment 1 | 6.1.1.11 | serS;RP783 | -
mnxr165537 | tRNA(Ala) + L-alanine + ATP <-> diphosphate + AMP + L-Alanyl-tRNA(Ala) | generic compartment 1 | 6.1.1.7 | alaS;RP856 | -
mnxr165636 | (3R)-hydroxytetradecanoyl-[ACP] + UDP-N-acetyl-alpha-D-glucosamine <-> holo-[ACP] + UDP-3-O-[(3R)-3-hydroxytetradecanoyl]-N-acetyl-alpha-D-glucosamine | generic compartment 1 | 2.3.1.129 | lpxA;RP007 | -
mnxr165507 | holo-[ACP] + adenosine 3',5'-bisphosphate <-> apo-[ACP] + CoA | generic compartment 1 | 2.7.8.7 | acpS;RP577 | -
mnxr165895 | octanoyl-[ACP] + L-lysyl-[protein] <-> holo-[ACP] + N(6)-octanoyl-L-lysyl-[protein] | generic compartment 1 | 2.3.1.181 | lipB;RP876 | -
mnxr165659 | tRNA(Pro) + L-proline + ATP <-> diphosphate + AMP + L-Prolyl-tRNA(Pro) | generic compartment 1 | 6.1.1.15 | proS;RP384 | -
mnxr165665 | a 1,2-diacyl-sn-glycero-3-phosphocholine + H2O <-> a 1,2-diacyl-sn-glycero-3-phosphate + choline | generic compartment 1 | 3.1.4.4 | pld;RP819 | -
mnxr165788 | CTP + a 1,2-diacyl-sn-glycero-3-phosphate <-> a CDP-1,2-diacyl-sn-glycerol + diphosphate | generic compartment 1 | 2.7.7.41 | cdsA;RP424 | -
mnxr189950 | CMP + 1,2-diacyl-sn-glycero-3-phospho-(1'-sn-glycero-3'-phosphate) <-> a CDP-1,2-diacyl-sn-glycerol + sn-glycerol 3-phosphate | generic compartment 1 | 2.7.8.5 | pgsA;RP049 | -
mnxr165672 | L-aspartyl-tRNA(Asn) + L-glutamine + ATP + H2O <-> ADP + L-glutamate + L-Asparaginyl-tRNA(Asn) + phosphate | generic compartment 1 | 6.3.5.6 | gatB;RP151 or gatC;RP153 | -
mnxr165884 | L-glutamyl-tRNA(Gln) + L-glutamine + ATP + H2O <-> ADP + L-glutamate + L-Glutaminyl-tRNA(Gln) + phosphate | generic compartment 1 | 6.3.5.7 | gatA;RP152 or gatB;RP151 or gatC;RP153 | -
mnxr166281 | tRNA(Glu) + ATP + L-glutamate <-> diphosphate + AMP + L-Glutamyl-tRNA(Glu) | generic compartment 1 | 6.1.1.17 | gltX1;RP325 or gltX2;RP623 | -
mnxr165714 | (R)-N(6)-dihydrolipoyl-L-lysyl-[2-oxoglutarate dehydrogenase complex component E2] + succinyl-CoA <-> (R)-N(6)-(S(8)-succinyldihydrolipoyl)-L-lysyl-[2-oxoglutarate dehydrogenase complex component E2] + CoA | generic compartment 1 | 2.3.1.61 | sucB;RP179 | -
mnxr165773 | tRNA(Gly) + glycine + ATP <-> diphosphate + AMP + Glycyl-tRNA(Gly) | generic compartment 1 | 6.1.1.14 | glyQ;RP850 or glyS;RP849 | -
mnxr165870 | tRNA(His) + L-histidine + ATP <-> diphosphate + AMP + L-Histidyl-tRNA(His) | generic compartment 1 | 6.1.1.21 | hisS;RP308 | -
mnxr165929 | ATP + a ribonucleoside 5'-diphosphate <-> ADP + a ribonucleoside 5'-triphosphate | generic compartment 1 | 2.7.4.6 | ndk;RP055 | -
mnxr166137 | RNA(n) + a ribonucleoside 5'-triphosphate <-> RNA(n+1) + diphosphate | generic compartment 1 | 2.7.7.48, 2.7.7.6 | rpoA;RP635 or rpoB;RP140 or rpoC;RP141 or rpoZ;RP578 | -
mnxr166188 | RNA(n) + a ribonucleoside 5'-diphosphate <-> RNA(n+1) + phosphate | generic compartment 1 | 2.7.7.8 | pnp;RP504 | -
mnxr166314 | diphosphate + a ribonucleoside 5'-phosphate <-> a ribonucleoside 5'-triphosphate + H2O | generic compartment 1 | 3.6.1.9 | RP815 | -
mnxr165943 | tRNA(Asx) + L-aspartate + ATP <-> L-aspartyl-tRNA(Asx) + diphosphate + AMP | generic compartment 1 | 6.1.1.23 | aspS;RP145 | -
mnxr166005 | [dihydrolipoyllysine-residue acetyltransferase]-(R)-N(6)-lipoyl-L-lysine + pyruvate <-> [dihydrolipoyllysine-residue acetyltransferase]-(R)-N(6)-(S(8)-acetyldihydrolipoyl)-L-lysine + CO2 | generic compartment 1 | 1.2.4.1 | pdhA;RP261 or pdhB;RP262 | -
mnxr166021 | tRNA(Phe) + ATP + L-phenylalanine <-> diphosphate + AMP + L-Phenylalanyl-tRNA(Phe) | generic compartment 1 | 6.1.1.20 | pheS;RP417 or pheT;RP418 | -
mnxr166084 | tRNA(Arg) + ATP + L-arginine <-> diphosphate + AMP + L-Arginyl-tRNA(Arg) | generic compartment 1 | 6.1.1.19 | argS;RP065 | -
mnxr166105 | a 4-saturated-(3S)-3-hydroxyacyl-CoA <-> a (3E)-enoyl-CoA + H2O | generic compartment 1 | 4.2.1.17 | RP560 | -
mnxr166108 | L-lysyl-tRNA(Lys) + diphosphate + AMP <-> tRNA(Lys) + L-lysine + ATP | generic compartment 1 | 6.1.1.6 | lysS;RP371 | -
mnxr168393 | cytidine(34) in tRNA(Ile2) + L-lysine + ATP <-> lysidine(34) in tRNA(Ile2) + diphosphate + AMP | generic compartment 1 | 6.3.4.19 | tilS;RP042 | -
mnxr166110 | a 1,2-diacyl-sn-glycero-3-phospho-L-serine <-> a 1,2-diacyl-sn-glycero-3-phosphoethanolamine + CO2 | generic compartment 1 | 4.1.1.65 | psd;RP241 | -
mnxr166205 | uridine(38/39/40) in tRNA <-> pseudouridine(38/39/40) in tRNA | generic compartment 1 | 5.4.99.12 | truA;RP857 | -
mnxr166276 | CTP + 3-deoxy-alpha-D-manno-oct-2-ulosonate <-> CMP-3-deoxy-beta-D-manno-octulosonate + diphosphate | generic compartment 1 | 2.7.7.38 | kdsB;RP379 | -
mnxr166295 | [GlcNAc-(1->4)-Mur2Ac(oyl-L-Ala-gamma-D-Glu-L-Lys-D-Ala-D-Ala)](n)-di-trans,octa-cis-undecaprenyl diphosphate + beta-D-GlcNAc-(1->4)-Mur2Ac(oyl-L-Ala-gamma-D-Glu-L-Lys-D-Ala-D-Ala)-di-trans,octa-cis-undecaprenyl diphosphate <-> [GlcNAc-(1->4)-Mur2Ac(oyl-L-Ala-gamma-D-Glu-L-Lys-D-Ala-D-Ala)](n+1)-di-trans-octa-cis-undecaprenyl diphosphate + di-trans,octa-cis-undecaprenyl diphosphate | generic compartment 1 | 2.4.1.129 | mrcA;ponA;RP807 | -
mnxr166322 | tRNA(Trp) + ATP + L-tryptophan <-> diphosphate + AMP + L-Tryptophanyl-tRNA(Trp) | generic compartment 1 | 6.1.1.2 | trpS;RP468 | -
mnxr166324 | guanosine(34) in tRNA + 7-aminomethyl-7-carbaguanine <-> 7-aminomethyl-7-carbaguanosine(34) in tRNA + guanine | generic compartment 1 | 2.4.2.29 | tgt;RP721 | -
mnxr166347 | N-formyl-L-methionyl-tRNA(fMet) + (6S)-5,6,7,8-tetrahydrofolate <-> L-methionyl-tRNA(fMet) + (6S)-10-formyltetrahydrofolate | generic compartment 1 | 2.1.2.9 | fmt;RP209 | -
mnxr166349 | N-terminal N-formyl-L-methionyl-[peptide] + H2O <-> N-terminal L-methionyl-[peptide] + formate | generic compartment 1 | 3.5.1.88 | def;RP208 | -
mnxr166363 | tRNA(Thr) + L-threonine + ATP <-> diphosphate + AMP + L-Threonyl-tRNA(Thr) | generic compartment 1 | 6.1.1.3 | thrS;RP221 | -
mnxr166489 | adenosine(37) in tRNA + dimethylallyl diphosphate <-> N(6)-dimethylallyladenosine(37) in tRNA + diphosphate | generic compartment 1 | 2.5.1.75 | miaA;RP510 | -
mnxr167256 | adenosine(37) in tRNA + L-threonylcarbamoyladenylate <-> N(6)-L-threonylcarbamoyladenosine(37) in tRNA + AMP | generic compartment 1 | 2.3.1.234 | tsaD;gcp;RP037 | -
mnxr167371 | dimethylallyl phosphate + FMNH2 <-> prenyl-FMNH2 + phosphate | generic compartment 1 | 2.5.1.129 | ubiX;RP541 | -
mnxr167828 | succinate + a quinone <-> a quinol + fumarate | generic compartment 1 | 1.3.5.1, 1.3.5.4 | sdhA;RP128 or sdhB;RP044 | -
mnxr168178 | uridine(955/2504/2580) in 23S rRNA <-> pseudouridine(955/2504/2580) in 23S rRNA | generic compartment 1 | 5.4.99.24 | rluC;RP258 | -
mnxr168179 | uridine(55) in tRNA <-> pseudouridine(55) in tRNA | generic compartment 1 | 5.4.99.25 | truB;RP501 | -
mnxr168189 | tRNA(Sec) + ATP + L-serine <-> L-seryl-tRNA(Sec) + diphosphate + AMP | generic compartment 1 | 6.1.1.11 | serS;RP783 | -
mnxr168284 | adenosine(34) in tRNA + H2O <-> inosine(34) in tRNA + NH4(+) | generic compartment 1 | 3.5.4.33 | tadA;RP831 | -
mnxr168384 | N(tele)-phospho-L-histidyl/L-threonyl-[pyruvate, phosphate dikinase] + ADP <-> N(tele)-phospho-L-histidyl/O-phospho-L-threonyl-[pyruvate, phosphate dikinase] + AMP | generic compartment 1 | 2.7.11.32 | RP001 | -
mnxr168385 | N(tele)-phospho-L-histidyl/L-threonyl-[pyruvate, phosphate dikinase] + diphosphate <-> N(tele)-phospho-L-histidyl/O-phospho-L-threonyl-[pyruvate, phosphate dikinase] + phosphate | generic compartment 1 | 2.7.4.27 | RP001 | -
mnxr168549 | ATP + a 2'-deoxyribonucleoside 5'-diphosphate <-> ADP + a 2'-deoxyribonucleoside 5'-triphosphate | generic compartment 1 | 2.7.4.6 | ndk;RP055 | -
mnxr166212 | DNA(n) + a 2'-deoxyribonucleoside 5'-triphosphate <-> DNA(n+1) + diphosphate | generic compartment 1 | 2.7.7.31, 2.7.7.49, 2.7.7.7 | polA;RP776 or dnaE;RP778 or dnaQ;RP732 | -
mnxr168550 | diphosphate + a 2'-deoxyribonucleoside 5'-phosphate <-> a 2'-deoxyribonucleoside 5'-triphosphate + H2O | generic compartment 1 | 3.6.1.9 | RP815 | -
mnxr168762 | a 4-saturated (2E)-enoyl-CoA <-> a (3Z)-enoyl-CoA | generic compartment 1 | 5.3.3.8 | RP560 | -
mnxr169169 | N-terminal S-1,2-diacyl-sn-glyceryl-L-cysteinyl-[lipoprotein] + a glycerophospholipid <-> N-acyl-S-1,2-diacyl-sn-glyceryl-L-cysteinyl-[lipoprotein] + a 2-acyl-sn-glycero-3-phospholipid | generic compartment 1 | 2.3.1.269 | lnt;RP366 | -
mnxr169196 | a uridine in RNA <-> a pseudouridine in RNA | generic compartment 1 | - | RP544 | -
mnxr170284 | tRNA + an N-acyl-L-amino acid <-> N-acyl-L-alpha-aminoacyl-tRNA + H2O | generic compartment 1 | 3.1.1.29 | pth;RP605 | -
mnxr170772 | L-cysteinyl-[prolipoprotein] + 1,2-diacyl-sn-glycero-3-phospho-(1'-sn-glycerol) <-> S-1,2-diacyl-sn-glyceryl-L-cysteinyl-[prolipoprotein] + sn-glycerol 1-phosphate | generic compartment 1 | 2.5.1.145 | lgt;RP046 | -
mnxr191572 | citrate <-> D-threo-isocitrate | generic compartment 1 | 4.2.1.3 | acnA;RP799 | -
mnxr194631 | phospho-5'-(DNA) + (DNA)-3'-(deoxyribonucleoside 5'-phosphate)-(2,3-dehydro-2,3-deoxyribose 5'-phosphate) <-> (DNA)-(deoxyribonucleoside 5'-phosphate)-(deoxyribose 5'-phosphate)-(deoxyribonucleoside 5'-phosphate) | generic compartment 1 | 4.2.99.18 | nth;RP746 | -
reac80699395 | [protein]-peptidylproline (omega=0) <-> [protein]-peptidylproline (omega=180) | generic compartment 1 | - | plp;RP576 or tig;RP842 or RP395 | -

Genes: tyrS;RP556, fabI;RP365, rph;RP628, valS;RP687, ileS;RP617, ctaD;coxA;RP405, ctaC;coxB;RP406, ctaE;coxC;RP191, leuS;RP421, acpS;RP577, fabH;RP772, sucA;RP180, serS;RP783, alaS;RP856, fabZ;RP008, metG;metS;RP683, lpxA;RP007, proS;RP384, pld;RP819, gatB;RP151, gatC;RP153, sucB;RP179, glyQ;RP850, glyS;RP849, RP560, cdsA;RP424, lipA;RP742, pdhC;RP530, hisS;RP308, fabG;RP762, gatA;RP152, lipB;RP876, cysS;RP085, ndk;RP055, aspS;RP145, pdhA;RP261, pdhB;RP262, pheS;RP417, pheT;RP418, rsmA;ksgA;RP672, RP514, argS;RP065, trxB;RP445, lysS;RP371, psd;RP241, rpoA;RP635, rpoB;RP140, rpoC;RP141, rpoZ;RP578, pnp;RP504, truA;RP857, polA;RP776, dnaE;RP778, dnaQ;RP732, kdsB;RP379, gltX1;RP325, gltX2;RP623, dus;RP011, mrcA;ponA;RP807, RP815, trpS;RP468, tgt;RP721, fmt;RP209, def;RP208, thrS;RP221, miaA;RP510, ubiE;RP680, ubiG;RP622, queA;RP213, trmD;RP111, tsaD;gcp;RP037, miaB;RP808, mtaB;RP416, ubiX;RP541, sdhA;RP128, sdhB;RP044, rluC;RP258, truB;RP501, prmC/trmB;hemK;RP847, rlmE;ftsJ;rrmJ;RP163, rsmG;RP057, rsmE;RP168, rsmI;RP747, rsmH;mraW;RP569, tadA;RP831, RP001, tilS;RP042, iscS;RP486, mnmA;trmU;RP306, lnt;RP366, RP544, lpxD;RP009, pth;RP605, lgt;RP046, RP883, pgsA;RP049, acnA;RP799, nth;RP746, plp;RP576, tig;RP842, RP395